Model Exported from COBRA Toolbox (emilpaulitz/PCM): oxylipin metabolism
Organism: an organism or community that the file does not name
7 reactions and 7 genes.

- O2, oxygen [chloroplast] + [FA0101] FA 18:3(9Z,12Z,15Z) [chloroplastMembrane] → [FA0200] FA 18:3;O2 [(9Z,11E,15Z)-(13S)-Hydroperoxyoctadeca-9,11,15-trienoate] [chloroplastMembrane]. 13-lipoperoxidase (EC 1.13.11.12), encoded by ATTsu_0_1G60300.
- [FA0200] FA 18:3;O2 [(9Z,11E,15Z)-(13S)-Hydroperoxyoctadeca-9,11,15-trienoate] [chloroplastMembrane] → [FA0200] FA 18:4;O [(9Z)-(13S)-12,13-Epoxyoctadeca-9,11,15-trienoate] [chloroplastMembrane] + H2O, water [chloroplast]. Allene oxide synthase (EC 4.2.1.92), encoded by ATTsu_0_1G22150.
- [FA0200] FA 18:4;O [(9Z)-(13S)-12,13-Epoxyoctadeca-9,11,15-trienoate] → [FA0201] FA 18:4;O [(15Z)-12-Oxophyto-10,15-dienoate] in the chloroplastMembrane. Allene oxide cyclase (EC 5.3.99.6), encoded by ATTsu_0_3G34760.
- [FA0200] FA 18:4;O [(9Z)-(13S)-12,13-Epoxyoctadeca-9,11,15-trienoate] → [FA0201] FA 18:4;O [(15Z)-12-Oxophyto-10,15-dienoate] in the chloroplastMembrane. Allene oxide cyclase (EC 5.3.99.6), encoded by ATTsu_0_3G34770.
- [FA0200] FA 18:4;O [(9Z)-(13S)-12,13-Epoxyoctadeca-9,11,15-trienoate] → [FA0201] FA 18:4;O [(15Z)-12-Oxophyto-10,15-dienoate] in the chloroplastMembrane. Allene oxide cyclase (EC 5.3.99.6), encoded by ATTsu_0_3G34780.
- [FA0200] FA 18:3;O2 [(9Z,11E,15Z)-(13S)-Hydroperoxyoctadeca-9,11,15-trienoate] [chloroplastMembrane] → [FA0200] FA 18:4;O [(9Z)-(13S)-12,13-Epoxyoctadeca-9,11,15-trienoate] [chloroplastMembrane] + H2O, water [chloroplast]. Allene oxide synthase (EC 4.2.1.92), encoded by ATTsu_0_5G42030.
- O2, oxygen [chloroplast] + [FA0101] FA 18:3(9Z,12Z,15Z) [chloroplastMembrane] → [FA0200] FA 18:3;O2 [(9Z,11E,15Z)-(13S)-Hydroperoxyoctadeca-9,11,15-trienoate] [chloroplastMembrane]. 13-lipoperoxidase (EC 1.13.11.12), encoded by ATTsu_0_3G41300.

Genes: ATTsu_0_1G22150, ATTsu_0_5G42030, ATTsu_0_3G34760, ATTsu_0_3G34770, ATTsu_0_3G34780, ATTsu_0_1G60300, ATTsu_0_3G41300